KBase model GCF_000875755.1: D-Arginine and D-ornithine metabolism
Organism: Mycoplasma yeatsii GM274B
3 reactions.
The model file names no subsystems; reactions are grouped by the subsystem or pathway that their identifiers have in BiGG, VMH, KEGG or MetaCyc, so a group may be only a fragment of its pathway.

1. D-threo-2,4-diaminopentanoate:NAD+ oxidoreductase (deaminating) (rxn02930_c0), EC 1.4.1.12
   NADH + NH3 + H+ + 2-Amino-4-oxopentanoate => H2O + NAD + 2,4-Diaminopentanoate  (cytosol)

2. D-Ornithine 4,5-aminomutase (rxn01780_c0), EC 5.4.3.5
   2,4-Diaminopentanoate => D-Ornithine  (cytosol)

3. ornithine racemase (rxn00472_c0), EC 5.1.1.10, 5.1.1.12, 5.1.1.9
   D-Ornithine => Ornithine  (cytosol)